One subsystem of Post-synaptic neuron GSMM (SchroederLabWSU/ecMMU1868-TPS), a genome-scale metabolic model of Mus musculus: 81 reactions and 40 genes.

1. Acetoacetyl-CoA:acetate CoA-transferase, EC 6.2.1.16
   Acetoacetate + Adenosine Triphosphate + Coenzyme A + 1.95501 prot_Q8K3J7 => Acetoacetyl Coenzyme A + Adenosine Monophosphate + Diphosphate  (cytoplasm)
   Genes: Aacs

2. Acetate-CoA ligase (ADP-forming), EC 6.2.1.13
   Adenosine Triphosphate + Coenzyme A + Propionate + 0.473212 prot_Q8C141 => Adenosine Diphosphate + Orthophosphate + Propanoyl Coenzyme A  (cytoplasm)
   Genes: Acss2

3. 2-methylcitrate synthase, EC 2.3.3.5
   Water + Oxaloacetate + Propanoyl Coenzyme A + 0.910841 prot_standard => 2-Methylcitrate + Coenzyme A + Proton  (cytoplasm)

4. Acetate-CoA ligase (AMP-forming), EC 6.2.1.17
   Adenosine Triphosphate [mitochondrion] + Coenzyme A [mitochondrion] + Propionate [mitochondrion] + 0.447882 prot_Q3TZ45 [cytoplasm] => Adenosine Monophosphate [mitochondrion] + Propanoyl Coenzyme A [mitochondrion] + Diphosphate [mitochondrion]
   Genes: Acss1

5. Formation of 2-Methyl-3-Oxo-Valeryl Coa
   2 Propanoyl Coenzyme A [mitochondrion] + 0.0138278 prot_Q3TQP7 [cytoplasm] => 2-Methyl-3-Oxo-Valeryl Coenzyme A [mitochondrion] + Coenzyme A [mitochondrion]
   Genes: Acat1

6. Formation of 2-Methyl-3-Oxo-Valerate
   2-Methyl-3-Oxo-Valeryl Coenzyme A [mitochondrion] + Water [mitochondrion] + 0.910841 prot_standard [cytoplasm] => 2-Methyl-3-Oxo-Valerate [mitochondrion] + Coenzyme A [mitochondrion] + Proton [mitochondrion]

7. Formation of 2-Methyl-3-Oxo-Valeryl Coa (reversible)
   2-Methyl-3-Oxo-Valeryl Coenzyme A [mitochondrion] + Coenzyme A [mitochondrion] + 0.0138278 prot_Q3TQP7 [cytoplasm] => 2 Propanoyl Coenzyme A [mitochondrion]
   Genes: Acat1

8. 2 Oxobutanoate dehydrogenase (reversible)
   Carbon Dioxide [mitochondrion] + Nicotinamide Adenine Dinucleotide - Reduced [mitochondrion] + Propanoyl Coenzyme A [mitochondrion] + 0.00341182 prot_A0A0U1RPK5 [cytoplasm] + 0.0168703 prot_Q3TIE8 [cytoplasm] + 0.0132493 prot_Q6P3A8 [cytoplasm] + 0.0164569 prot_Q7TND9 [cytoplasm] => 2-Oxobutanoate [mitochondrion] + Coenzyme A [mitochondrion] + Nicotinamide Adenine Dinucleotide [mitochondrion]
   Genes: Bckdha and Bckdhb and Dld and Dbt

9. 2 Oxobutanoate dehydrogenase
   2-Oxobutanoate [mitochondrion] + Coenzyme A [mitochondrion] + Nicotinamide Adenine Dinucleotide [mitochondrion] + 0.00341182 prot_A0A0U1RPK5 [cytoplasm] + 0.0168703 prot_Q3TIE8 [cytoplasm] + 0.0132493 prot_Q6P3A8 [cytoplasm] + 0.0164569 prot_Q7TND9 [cytoplasm] => Carbon Dioxide [mitochondrion] + Nicotinamide Adenine Dinucleotide - Reduced [mitochondrion] + Propanoyl Coenzyme A [mitochondrion]
   Genes: Bckdha and Bckdhb and Dld and Dbt

10. Acetate-CoA ligase (AMP-forming), EC 6.2.1.17
   Adenosine Triphosphate [mitochondrion] + Coenzyme A [mitochondrion] + Propionate [mitochondrion] + 0.447072 prot_Q14DH7 [cytoplasm] => Adenosine Monophosphate [mitochondrion] + Propanoyl Coenzyme A [mitochondrion] + Diphosphate [mitochondrion]
   Genes: Acss3

11. Acetyl-CoA synthase (propionate), EC 6.2.1.17
   Adenosine Triphosphate + Coenzyme A + Propionate + 0.473212 prot_Q8C141 => Adenosine Monophosphate + Propanoyl Coenzyme A + Diphosphate  (cytoplasm)
   Genes: Acss2

12. Acetyl-CoA synthase (propionate), EC 6.2.1.17
   Adenosine Triphosphate + Coenzyme A + Propionate + 1.95501 prot_Q8K3J7 => Adenosine Monophosphate + Propanoyl Coenzyme A + Diphosphate  (cytoplasm)
   Genes: Aacs

13. Acetoacetate decarboxylation (irreversible), mitochondrial, EC 4.1.1.4
   Acetoacetate [mitochondrion] + Proton [mitochondrion] + 0.910841 prot_standard [cytoplasm] => Acetone [mitochondrion] + Carbon Dioxide [mitochondrion]

14. 3-hydroxypropanoate:NAD+ oxidoreductase beta-Alanine metabolism / Propanoate metabolism EC:1.1.1.59
   3-Hydroxypropionate [mitochondrion] + Nicotinamide Adenine Dinucleotide [mitochondrion] + 0.910841 prot_standard [cytoplasm] => Proton [mitochondrion] + 3-Oxopropanoate [mitochondrion] + Nicotinamide Adenine Dinucleotide - Reduced [mitochondrion]

15. Methylmalonate-semialdehyde dehydrogenase (acylating), EC 1.2.1.18, 1.2.1.27
   Coenzyme A [mitochondrion] + 3-Oxopropanoate [mitochondrion] + Nicotinamide Adenine Dinucleotide [mitochondrion] + 1.7579 prot_A0A1Y7VJ32 [cytoplasm] => Acetyl Coenzyme A [mitochondrion] + Carbon Dioxide [mitochondrion] + Nicotinamide Adenine Dinucleotide - Reduced [mitochondrion]
   Genes: Aldh6a1

16. 2 HydroxybutyrateNAD oxidoreductase, EC 1.1.1.27
   2-Hydroxybutyrate + Nicotinamide Adenine Dinucleotide + 0.0422433 prot_Q8BVP2 => 2-Oxobutanoate + Proton + Nicotinamide Adenine Dinucleotide - Reduced  (cytoplasm)
   Genes: Ldhal6b

17. 2 HydroxybutyrateNAD oxidoreductase (reversible), EC 1.1.1.27
   2-Oxobutanoate + Proton + Nicotinamide Adenine Dinucleotide - Reduced + 0.0422433 prot_Q8BVP2 => 2-Hydroxybutyrate + Nicotinamide Adenine Dinucleotide  (cytoplasm)
   Genes: Ldhal6b

18. 2 HydroxybutyrateNAD oxidoreductase, EC 1.1.1.27
   2-Hydroxybutyrate + Nicotinamide Adenine Dinucleotide + 0.0252944 prot_D3YVR7 => 2-Oxobutanoate + Proton + Nicotinamide Adenine Dinucleotide - Reduced  (cytoplasm)
   Genes: Ldhc

19. 2 HydroxybutyrateNAD oxidoreductase (reversible), EC 1.1.1.27
   2-Oxobutanoate + Proton + Nicotinamide Adenine Dinucleotide - Reduced + 0.0252944 prot_D3YVR7 => 2-Hydroxybutyrate + Nicotinamide Adenine Dinucleotide  (cytoplasm)
   Genes: Ldhc

20. 2 HydroxybutyrateNAD oxidoreductase, EC 1.1.1.27
   2-Hydroxybutyrate + Nicotinamide Adenine Dinucleotide + 1.2013 prot_A0A140LHE8 => 2-Oxobutanoate + Proton + Nicotinamide Adenine Dinucleotide - Reduced  (cytoplasm)
   Genes: Uevld

21. 2 HydroxybutyrateNAD oxidoreductase (reversible), EC 1.1.1.27
   2-Oxobutanoate + Proton + Nicotinamide Adenine Dinucleotide - Reduced + 0.0975639 prot_A0A140LHE8 => 2-Hydroxybutyrate + Nicotinamide Adenine Dinucleotide  (cytoplasm)
   Genes: Uevld

22. 2 HydroxybutyrateNAD oxidoreductase, EC 1.1.1.27
   2-Hydroxybutyrate + Nicotinamide Adenine Dinucleotide + 0.0212487 prot_A0A0N4SVV8 + 0.0221931 prot_A0A1B0GQX5 => 2-Oxobutanoate + Proton + Nicotinamide Adenine Dinucleotide - Reduced  (cytoplasm)
   Genes: Ldhb and Ldha

23. 2 HydroxybutyrateNAD oxidoreductase (reversible), EC 1.1.1.27
   2-Oxobutanoate + Proton + Nicotinamide Adenine Dinucleotide - Reduced + 0.0212487 prot_A0A0N4SVV8 + 0.0221931 prot_A0A1B0GQX5 => 2-Hydroxybutyrate + Nicotinamide Adenine Dinucleotide  (cytoplasm)
   Genes: Ldhb and Ldha

24. 2 HydroxybutyrateNAD oxidoreductase, EC 1.1.1.27
   2-Hydroxybutyrate + Nicotinamide Adenine Dinucleotide + 0.0221931 prot_A0A1B0GQX5 => 2-Oxobutanoate + Proton + Nicotinamide Adenine Dinucleotide - Reduced  (cytoplasm)
   Genes: Ldha

25. 2 HydroxybutyrateNAD oxidoreductase (reversible), EC 1.1.1.27
   2-Oxobutanoate + Proton + Nicotinamide Adenine Dinucleotide - Reduced + 0.0221931 prot_A0A1B0GQX5 => 2-Hydroxybutyrate + Nicotinamide Adenine Dinucleotide  (cytoplasm)
   Genes: Ldha

26. 2 HydroxybutyrateNAD oxidoreductase, EC 1.1.1.27
   2-Hydroxybutyrate + Nicotinamide Adenine Dinucleotide + 0.0212487 prot_A0A0N4SVV8 => 2-Oxobutanoate + Proton + Nicotinamide Adenine Dinucleotide - Reduced  (cytoplasm)
   Genes: Ldhb

27. 2 HydroxybutyrateNAD oxidoreductase (reversible), EC 1.1.1.27
   2-Oxobutanoate + Proton + Nicotinamide Adenine Dinucleotide - Reduced + 0.0212487 prot_A0A0N4SVV8 => 2-Hydroxybutyrate + Nicotinamide Adenine Dinucleotide  (cytoplasm)
   Genes: Ldhb

28. Formation of 2-Methyl-3-Hydroxy-Valerate
   2-Methyl-3-Oxo-Valerate + Proton + Nicotinamide Adenine Dinucleotide - Reduced + 0.910841 prot_standard => 2-Methyl-3-Hydroxy-Valerate + Nicotinamide Adenine Dinucleotide  (cytoplasm)

29. Formation of 2-Methyl-3-Hydroxy-Valerate (reversible)
   2-Methyl-3-Hydroxy-Valerate + Nicotinamide Adenine Dinucleotide + 0.910841 prot_standard => 2-Methyl-3-Oxo-Valerate + Proton + Nicotinamide Adenine Dinucleotide - Reduced  (cytoplasm)

30. 3-Oxopropionyl Coenzyme A:NAD+ Oxidoreductase
   2 Proton [mitochondrion] + Malonyl Coenzyme A [mitochondrion] + Nicotinamide Adenine Dinucleotide Phosphate - Reduced [mitochondrion] + 0.910841 prot_standard [cytoplasm] => 3-Oxopropionyl Coenzyme A [mitochondrion] + Water [mitochondrion] + Nicotinamide Adenine Dinucleotide Phosphate [mitochondrion]

31. 3-Oxopropionyl Coenzyme A:NAD+ Oxidoreductase (reversible)
   3-Oxopropionyl Coenzyme A [mitochondrion] + Water [mitochondrion] + Nicotinamide Adenine Dinucleotide Phosphate [mitochondrion] + 0.910841 prot_standard [cytoplasm] => 2 Proton [mitochondrion] + Malonyl Coenzyme A [mitochondrion] + Nicotinamide Adenine Dinucleotide Phosphate - Reduced [mitochondrion]

32. HMR 9804 (reversible)
   3-Oxopropionyl Coenzyme A [mitochondrion] + Proton [mitochondrion] + Nicotinamide Adenine Dinucleotide Phosphate - Reduced [mitochondrion] + 1.68569 prot_Q4FZG0 [cytoplasm] => 3-Hydroxypropanoyl Coenzyme A [mitochondrion] + Nicotinamide Adenine Dinucleotide Phosphate [mitochondrion]
   Genes: Hsd17b14

33. HMR 9804
   3-Hydroxypropanoyl Coenzyme A [mitochondrion] + Nicotinamide Adenine Dinucleotide Phosphate [mitochondrion] + 8.24252 prot_Q4FZG0 [cytoplasm] => 3-Oxopropionyl Coenzyme A [mitochondrion] + Proton [mitochondrion] + Nicotinamide Adenine Dinucleotide Phosphate - Reduced [mitochondrion]
   Genes: Hsd17b14

34. HMR 9804 (reversible)
   3-Oxopropionyl Coenzyme A [mitochondrion] + Proton [mitochondrion] + Nicotinamide Adenine Dinucleotide Phosphate - Reduced [mitochondrion] + 0.610709 prot_A0A0J9YTW3 [cytoplasm] => 3-Hydroxypropanoyl Coenzyme A [mitochondrion] + Nicotinamide Adenine Dinucleotide Phosphate [mitochondrion]
   Genes: Ctbp1

35. HMR 9804
   3-Hydroxypropanoyl Coenzyme A [mitochondrion] + Nicotinamide Adenine Dinucleotide Phosphate [mitochondrion] + 1.19002 prot_A0A0J9YTW3 [cytoplasm] => 3-Oxopropionyl Coenzyme A [mitochondrion] + Proton [mitochondrion] + Nicotinamide Adenine Dinucleotide Phosphate - Reduced [mitochondrion]
   Genes: Ctbp1

36. HMR 9804 (reversible)
   3-Oxopropionyl Coenzyme A [mitochondrion] + Proton [mitochondrion] + Nicotinamide Adenine Dinucleotide Phosphate - Reduced [mitochondrion] + 33.763 prot_Q8CEE7 [cytoplasm] => 3-Hydroxypropanoyl Coenzyme A [mitochondrion] + Nicotinamide Adenine Dinucleotide Phosphate [mitochondrion]
   Genes: Rdh13

37. HMR 9804
   3-Hydroxypropanoyl Coenzyme A [mitochondrion] + Nicotinamide Adenine Dinucleotide Phosphate [mitochondrion] + 33.763 prot_Q8CEE7 [cytoplasm] => 3-Oxopropionyl Coenzyme A [mitochondrion] + Proton [mitochondrion] + Nicotinamide Adenine Dinucleotide Phosphate - Reduced [mitochondrion]
   Genes: Rdh13

38. HMR 9804 (reversible)
   3-Oxopropionyl Coenzyme A [mitochondrion] + Proton [mitochondrion] + Nicotinamide Adenine Dinucleotide Phosphate - Reduced [mitochondrion] + 0.00556561 prot_G3UWD3 [cytoplasm] => 3-Hydroxypropanoyl Coenzyme A [mitochondrion] + Nicotinamide Adenine Dinucleotide Phosphate [mitochondrion]
   Genes: Bdh2

39. HMR 9804
   3-Hydroxypropanoyl Coenzyme A [mitochondrion] + Nicotinamide Adenine Dinucleotide Phosphate [mitochondrion] + 0.00556561 prot_G3UWD3 [cytoplasm] => 3-Oxopropionyl Coenzyme A [mitochondrion] + Proton [mitochondrion] + Nicotinamide Adenine Dinucleotide Phosphate - Reduced [mitochondrion]
   Genes: Bdh2

40. HMR 9804 (reversible)
   3-Oxopropionyl Coenzyme A [mitochondrion] + Proton [mitochondrion] + Nicotinamide Adenine Dinucleotide Phosphate - Reduced [mitochondrion] + 1.74997 prot_Q8K3P0 [cytoplasm] => 3-Hydroxypropanoyl Coenzyme A [mitochondrion] + Nicotinamide Adenine Dinucleotide Phosphate [mitochondrion]
   Genes: Sdr9c7

41. HMR 9804
   3-Hydroxypropanoyl Coenzyme A [mitochondrion] + Nicotinamide Adenine Dinucleotide Phosphate [mitochondrion] + 1.9537 prot_Q8K3P0 [cytoplasm] => 3-Oxopropionyl Coenzyme A [mitochondrion] + Proton [mitochondrion] + Nicotinamide Adenine Dinucleotide Phosphate - Reduced [mitochondrion]
   Genes: Sdr9c7

42. HMR 9804 (reversible)
   3-Oxopropionyl Coenzyme A [mitochondrion] + Proton [mitochondrion] + Nicotinamide Adenine Dinucleotide Phosphate - Reduced [mitochondrion] + 474.903 prot_Q7TQA3 [cytoplasm] => 3-Hydroxypropanoyl Coenzyme A [mitochondrion] + Nicotinamide Adenine Dinucleotide Phosphate [mitochondrion]
   Genes: Sdr16c5

43. HMR 9804
   3-Hydroxypropanoyl Coenzyme A [mitochondrion] + Nicotinamide Adenine Dinucleotide Phosphate [mitochondrion] + 474.903 prot_Q7TQA3 [cytoplasm] => 3-Oxopropionyl Coenzyme A [mitochondrion] + Proton [mitochondrion] + Nicotinamide Adenine Dinucleotide Phosphate - Reduced [mitochondrion]
   Genes: Sdr16c5

44. HMR 9804 (reversible)
   3-Oxopropionyl Coenzyme A [mitochondrion] + Proton [mitochondrion] + Nicotinamide Adenine Dinucleotide Phosphate - Reduced [mitochondrion] + 1.12049 prot_P51661 [cytoplasm] => 3-Hydroxypropanoyl Coenzyme A [mitochondrion] + Nicotinamide Adenine Dinucleotide Phosphate [mitochondrion]
   Genes: Hsd11b2

45. HMR 9804
   3-Hydroxypropanoyl Coenzyme A [mitochondrion] + Nicotinamide Adenine Dinucleotide Phosphate [mitochondrion] + 1.96101 prot_P51661 [cytoplasm] => 3-Oxopropionyl Coenzyme A [mitochondrion] + Proton [mitochondrion] + Nicotinamide Adenine Dinucleotide Phosphate - Reduced [mitochondrion]
   Genes: Hsd11b2

46. HMR 9804 (reversible)
   3-Oxopropionyl Coenzyme A + Proton + Nicotinamide Adenine Dinucleotide Phosphate - Reduced => 3-Hydroxypropanoyl Coenzyme A + Nicotinamide Adenine Dinucleotide Phosphate  (mitochondrion)
   Genes: Sdr42e2

47. HMR 9804
   3-Hydroxypropanoyl Coenzyme A + Nicotinamide Adenine Dinucleotide Phosphate => 3-Oxopropionyl Coenzyme A + Proton + Nicotinamide Adenine Dinucleotide Phosphate - Reduced  (mitochondrion)
   Genes: Sdr42e2

48. HMR 9804 (reversible)
   3-Oxopropionyl Coenzyme A [mitochondrion] + Proton [mitochondrion] + Nicotinamide Adenine Dinucleotide Phosphate - Reduced [mitochondrion] + 0.479935 prot_G3UXV3 [cytoplasm] => 3-Hydroxypropanoyl Coenzyme A [mitochondrion] + Nicotinamide Adenine Dinucleotide Phosphate [mitochondrion]
   Genes: Sdr42e1

49. HMR 9804
   3-Hydroxypropanoyl Coenzyme A [mitochondrion] + Nicotinamide Adenine Dinucleotide Phosphate [mitochondrion] + 1.0319 prot_G3UXV3 [cytoplasm] => 3-Oxopropionyl Coenzyme A [mitochondrion] + Proton [mitochondrion] + Nicotinamide Adenine Dinucleotide Phosphate - Reduced [mitochondrion]
   Genes: Sdr42e1

50. HMR 9804 (reversible)
   3-Oxopropionyl Coenzyme A [mitochondrion] + Proton [mitochondrion] + Nicotinamide Adenine Dinucleotide Phosphate - Reduced [mitochondrion] + 19.1493 prot_Q91WL8 [cytoplasm] => 3-Hydroxypropanoyl Coenzyme A [mitochondrion] + Nicotinamide Adenine Dinucleotide Phosphate [mitochondrion]
   Genes: Wwox

51. HMR 9804
   3-Hydroxypropanoyl Coenzyme A [mitochondrion] + Nicotinamide Adenine Dinucleotide Phosphate [mitochondrion] + 18.3029 prot_Q91WL8 [cytoplasm] => 3-Oxopropionyl Coenzyme A [mitochondrion] + Proton [mitochondrion] + Nicotinamide Adenine Dinucleotide Phosphate - Reduced [mitochondrion]
   Genes: Wwox

52. HMR 9804 (reversible)
   3-Oxopropionyl Coenzyme A [mitochondrion] + Proton [mitochondrion] + Nicotinamide Adenine Dinucleotide Phosphate - Reduced [mitochondrion] + 23.2071 prot_Q91WR5 [cytoplasm] => 3-Hydroxypropanoyl Coenzyme A [mitochondrion] + Nicotinamide Adenine Dinucleotide Phosphate [mitochondrion]
   Genes: Akr1c21

53. HMR 9804
   3-Hydroxypropanoyl Coenzyme A [mitochondrion] + Nicotinamide Adenine Dinucleotide Phosphate [mitochondrion] + 20.1052 prot_Q91WR5 [cytoplasm] => 3-Oxopropionyl Coenzyme A [mitochondrion] + Proton [mitochondrion] + Nicotinamide Adenine Dinucleotide Phosphate - Reduced [mitochondrion]
   Genes: Akr1c21

54. HMR 9804 (reversible)
   3-Oxopropionyl Coenzyme A [mitochondrion] + Proton [mitochondrion] + Nicotinamide Adenine Dinucleotide Phosphate - Reduced [mitochondrion] + 59.3856 prot_D3Z3X1 [cytoplasm] => 3-Hydroxypropanoyl Coenzyme A [mitochondrion] + Nicotinamide Adenine Dinucleotide Phosphate [mitochondrion]
   Genes: Hsd3b7

55. HMR 9804
   3-Hydroxypropanoyl Coenzyme A [mitochondrion] + Nicotinamide Adenine Dinucleotide Phosphate [mitochondrion] + 59.3856 prot_D3Z3X1 [cytoplasm] => 3-Oxopropionyl Coenzyme A [mitochondrion] + Proton [mitochondrion] + Nicotinamide Adenine Dinucleotide Phosphate - Reduced [mitochondrion]
   Genes: Hsd3b7

56. HMR 9804 (reversible)
   3-Oxopropionyl Coenzyme A [mitochondrion] + Proton [mitochondrion] + Nicotinamide Adenine Dinucleotide Phosphate - Reduced [mitochondrion] + 1.71196 prot_A0A0G2JDX2 [cytoplasm] => 3-Hydroxypropanoyl Coenzyme A [mitochondrion] + Nicotinamide Adenine Dinucleotide Phosphate [mitochondrion]
   Genes: Adh5

57. HMR 9804
   3-Hydroxypropanoyl Coenzyme A [mitochondrion] + Nicotinamide Adenine Dinucleotide Phosphate [mitochondrion] + 4.61104 prot_A0A0G2JDX2 [cytoplasm] => 3-Oxopropionyl Coenzyme A [mitochondrion] + Proton [mitochondrion] + Nicotinamide Adenine Dinucleotide Phosphate - Reduced [mitochondrion]
   Genes: Adh5

58. HMR 9804 (reversible)
   3-Oxopropionyl Coenzyme A [mitochondrion] + Proton [mitochondrion] + Nicotinamide Adenine Dinucleotide Phosphate - Reduced [mitochondrion] + 0.0701651 prot_P45377 [cytoplasm] => 3-Hydroxypropanoyl Coenzyme A [mitochondrion] + Nicotinamide Adenine Dinucleotide Phosphate [mitochondrion]
   Genes: Akr1b8

59. HMR 9804
   3-Hydroxypropanoyl Coenzyme A [mitochondrion] + Nicotinamide Adenine Dinucleotide Phosphate [mitochondrion] + 0.0701651 prot_P45377 [cytoplasm] => 3-Oxopropionyl Coenzyme A [mitochondrion] + Proton [mitochondrion] + Nicotinamide Adenine Dinucleotide Phosphate - Reduced [mitochondrion]
   Genes: Akr1b8

60. HMR 9804 (reversible)
   3-Oxopropionyl Coenzyme A [mitochondrion] + Proton [mitochondrion] + Nicotinamide Adenine Dinucleotide Phosphate - Reduced [mitochondrion] + 2.17467 prot_Q9EQ06 [cytoplasm] => 3-Hydroxypropanoyl Coenzyme A [mitochondrion] + Nicotinamide Adenine Dinucleotide Phosphate [mitochondrion]
   Genes: Hsd17b11

61. HMR 9804
   3-Hydroxypropanoyl Coenzyme A [mitochondrion] + Nicotinamide Adenine Dinucleotide Phosphate [mitochondrion] + 2.17467 prot_Q9EQ06 [cytoplasm] => 3-Oxopropionyl Coenzyme A [mitochondrion] + Proton [mitochondrion] + Nicotinamide Adenine Dinucleotide Phosphate - Reduced [mitochondrion]
   Genes: Hsd17b11

62. HMR 9804 (reversible)
   3-Oxopropionyl Coenzyme A [mitochondrion] + Proton [mitochondrion] + Nicotinamide Adenine Dinucleotide Phosphate - Reduced [mitochondrion] + 197.483 prot_A0A1Y7VNR7 [cytoplasm] => 3-Hydroxypropanoyl Coenzyme A [mitochondrion] + Nicotinamide Adenine Dinucleotide Phosphate [mitochondrion]
   Genes: Akr1c6

63. HMR 9804
   3-Hydroxypropanoyl Coenzyme A [mitochondrion] + Nicotinamide Adenine Dinucleotide Phosphate [mitochondrion] + 111.258 prot_A0A1Y7VNR7 [cytoplasm] => 3-Oxopropionyl Coenzyme A [mitochondrion] + Proton [mitochondrion] + Nicotinamide Adenine Dinucleotide Phosphate - Reduced [mitochondrion]
   Genes: Akr1c6

64. HMR 9804 (reversible)
   3-Oxopropionyl Coenzyme A [mitochondrion] + Proton [mitochondrion] + Nicotinamide Adenine Dinucleotide Phosphate - Reduced [mitochondrion] + 1.51923 prot_Q8R318 [cytoplasm] => 3-Hydroxypropanoyl Coenzyme A [mitochondrion] + Nicotinamide Adenine Dinucleotide Phosphate [mitochondrion]
   Genes: Akr1b10

65. HMR 9804
   3-Hydroxypropanoyl Coenzyme A [mitochondrion] + Nicotinamide Adenine Dinucleotide Phosphate [mitochondrion] + 1.34837 prot_Q8R318 [cytoplasm] => 3-Oxopropionyl Coenzyme A [mitochondrion] + Proton [mitochondrion] + Nicotinamide Adenine Dinucleotide Phosphate - Reduced [mitochondrion]
   Genes: Akr1b10

66. HMR 9804 (reversible)
   3-Oxopropionyl Coenzyme A [mitochondrion] + Proton [mitochondrion] + Nicotinamide Adenine Dinucleotide Phosphate - Reduced [mitochondrion] + 0.31911 prot_Q3UQM5 [cytoplasm] => 3-Hydroxypropanoyl Coenzyme A [mitochondrion] + Nicotinamide Adenine Dinucleotide Phosphate [mitochondrion]
   Genes: Rdh14

67. HMR 9804
   3-Hydroxypropanoyl Coenzyme A [mitochondrion] + Nicotinamide Adenine Dinucleotide Phosphate [mitochondrion] + 0.384411 prot_Q3UQM5 [cytoplasm] => 3-Oxopropionyl Coenzyme A [mitochondrion] + Proton [mitochondrion] + Nicotinamide Adenine Dinucleotide Phosphate - Reduced [mitochondrion]
   Genes: Rdh14

68. HMR 9804 (reversible)
   3-Oxopropionyl Coenzyme A [mitochondrion] + Proton [mitochondrion] + Nicotinamide Adenine Dinucleotide Phosphate - Reduced [mitochondrion] + 0.0339386 prot_Q149L0 [cytoplasm] => 3-Hydroxypropanoyl Coenzyme A [mitochondrion] + Nicotinamide Adenine Dinucleotide Phosphate [mitochondrion]
   Genes: Dhrs2

69. HMR 9804
   3-Hydroxypropanoyl Coenzyme A [mitochondrion] + Nicotinamide Adenine Dinucleotide Phosphate [mitochondrion] + 0.0339386 prot_Q149L0 [cytoplasm] => 3-Oxopropionyl Coenzyme A [mitochondrion] + Proton [mitochondrion] + Nicotinamide Adenine Dinucleotide Phosphate - Reduced [mitochondrion]
   Genes: Dhrs2

70. HMR 9804 (reversible)
   3-Oxopropionyl Coenzyme A [mitochondrion] + Proton [mitochondrion] + Nicotinamide Adenine Dinucleotide Phosphate - Reduced [mitochondrion] + 0.506162 prot_Q3U816 [cytoplasm] => 3-Hydroxypropanoyl Coenzyme A [mitochondrion] + Nicotinamide Adenine Dinucleotide Phosphate [mitochondrion]
   Genes: Htatip2

71. HMR 9804
   3-Hydroxypropanoyl Coenzyme A [mitochondrion] + Nicotinamide Adenine Dinucleotide Phosphate [mitochondrion] + 0.826143 prot_Q3U816 [cytoplasm] => 3-Oxopropionyl Coenzyme A [mitochondrion] + Proton [mitochondrion] + Nicotinamide Adenine Dinucleotide Phosphate - Reduced [mitochondrion]
   Genes: Htatip2

72. HMR 9804 (reversible)
   3-Oxopropionyl Coenzyme A [mitochondrion] + Proton [mitochondrion] + Nicotinamide Adenine Dinucleotide Phosphate - Reduced [mitochondrion] + 0.529411 prot_A0A068BEQ2 [cytoplasm] => 3-Hydroxypropanoyl Coenzyme A [mitochondrion] + Nicotinamide Adenine Dinucleotide Phosphate [mitochondrion]
   Genes: Hsd17b8

73. HMR 9804
   3-Hydroxypropanoyl Coenzyme A [mitochondrion] + Nicotinamide Adenine Dinucleotide Phosphate [mitochondrion] + 1.06725 prot_A0A068BEQ2 [cytoplasm] => 3-Oxopropionyl Coenzyme A [mitochondrion] + Proton [mitochondrion] + Nicotinamide Adenine Dinucleotide Phosphate - Reduced [mitochondrion]
   Genes: Hsd17b8

74. HMR 9804 (reversible)
   3-Oxopropionyl Coenzyme A [mitochondrion] + Proton [mitochondrion] + Nicotinamide Adenine Dinucleotide Phosphate - Reduced [mitochondrion] + 35.2546 prot_Q8VCH7 [cytoplasm] => 3-Hydroxypropanoyl Coenzyme A [mitochondrion] + Nicotinamide Adenine Dinucleotide Phosphate [mitochondrion]
   Genes: Rdh10

75. HMR 9804
   3-Hydroxypropanoyl Coenzyme A [mitochondrion] + Nicotinamide Adenine Dinucleotide Phosphate [mitochondrion] + 35.2546 prot_Q8VCH7 [cytoplasm] => 3-Oxopropionyl Coenzyme A [mitochondrion] + Proton [mitochondrion] + Nicotinamide Adenine Dinucleotide Phosphate - Reduced [mitochondrion]
   Genes: Rdh10

76. HMR 9804 (reversible)
   3-Oxopropionyl Coenzyme A [mitochondrion] + Proton [mitochondrion] + Nicotinamide Adenine Dinucleotide Phosphate - Reduced [mitochondrion] + 2.32074 prot_Q5F204 [cytoplasm] => 3-Hydroxypropanoyl Coenzyme A [mitochondrion] + Nicotinamide Adenine Dinucleotide Phosphate [mitochondrion]
   Genes: Mdh1b

77. HMR 9804
   3-Hydroxypropanoyl Coenzyme A [mitochondrion] + Nicotinamide Adenine Dinucleotide Phosphate [mitochondrion] + 2.67221 prot_Q5F204 [cytoplasm] => 3-Oxopropionyl Coenzyme A [mitochondrion] + Proton [mitochondrion] + Nicotinamide Adenine Dinucleotide Phosphate - Reduced [mitochondrion]
   Genes: Mdh1b

78. HMR 9804 (reversible)
   3-Oxopropionyl Coenzyme A [mitochondrion] + Proton [mitochondrion] + Nicotinamide Adenine Dinucleotide Phosphate - Reduced [mitochondrion] + 31.3778 prot_A0A0R4J1M3 [cytoplasm] => 3-Hydroxypropanoyl Coenzyme A [mitochondrion] + Nicotinamide Adenine Dinucleotide Phosphate [mitochondrion]
   Genes: Rdh12

79. HMR 9804
   3-Hydroxypropanoyl Coenzyme A [mitochondrion] + Nicotinamide Adenine Dinucleotide Phosphate [mitochondrion] + 31.3778 prot_A0A0R4J1M3 [cytoplasm] => 3-Oxopropionyl Coenzyme A [mitochondrion] + Proton [mitochondrion] + Nicotinamide Adenine Dinucleotide Phosphate - Reduced [mitochondrion]
   Genes: Rdh12

80. HMR 9804 (reversible)
   3-Oxopropionyl Coenzyme A [mitochondrion] + Proton [mitochondrion] + Nicotinamide Adenine Dinucleotide Phosphate - Reduced [mitochondrion] + 0.217593 prot_D3Z6C4 [cytoplasm] => 3-Hydroxypropanoyl Coenzyme A [mitochondrion] + Nicotinamide Adenine Dinucleotide Phosphate [mitochondrion]
   Genes: Cbr4

81. HMR 9804
   3-Hydroxypropanoyl Coenzyme A [mitochondrion] + Nicotinamide Adenine Dinucleotide Phosphate [mitochondrion] + 0.519866 prot_D3Z6C4 [cytoplasm] => 3-Oxopropionyl Coenzyme A [mitochondrion] + Proton [mitochondrion] + Nicotinamide Adenine Dinucleotide Phosphate - Reduced [mitochondrion]
   Genes: Cbr4

Subsystem: Propanoate metabolism